A KEGG organism pathway
Organism: Paenibacillus sp. CAA11 (Prokaryotes > Bacteria > Bacilli > Paenibacillus)
Projected from a reference pathway through KEGG orthologs, so not all of it need apply to this organism.
Only part of this genome's gene assignments is listed here.

Reactions:
  Benzamide => Benzoate. Benzamide + H2O <=> Benzoate + Ammonia (R05590, EC 3.5.1.4). Catalysed by amidase: DCC85_02930.
  3-Hydroxy-5-oxohexanoate => 3-Hydroxy-5-oxohexanoyl-CoA. 3-Hydroxy-5-oxohexanoate + Acetyl-CoA <=> 3-Hydroxy-5-oxohexanoyl-CoA + Acetate (R07832, EC 2.8.3.8). Catalysed by acetate CoA/acetoacetate CoA-transferase alpha subunit: DCC85_15280.

The pathway described above: Aminobenzoate degradation - Paenibacillus sp. CAA11
KEGG pathway pacl00627
Class: Metabolism > Xenobiotics biodegradation and metabolism
